A KEGG organism pathway
Organism: Chlamydia trachomatis L2b/Ams4 (Prokaryotes > Bacteria > Chlamydiota > Chlamydia)
Genes are placed on KEGG's reference pathway by orthology. The organism may not use every step.

[Reactions]
* Sulfite => Hydrogen sulfide. Hydrogen sulfide + 3 NADP+ + 3 H2O <=> Sulfite + 3 NADPH + 3 H+ (R00858, EC 1.8.1.2). Catalysed by sulfite reductase (NADPH) flavoprotein alpha-component: L2BAMS4_00454.

This pathway is Sulfur cycle - Chlamydia trachomatis L2b/Ams4.
KEGG pathway ctls01320
Class: Pathway map
